Organism: Bos taurus
Category: Metabolite Pathway / Metabolic
Propagated by homology from SMP0025840

Description:
A triglyceride (TG, triacylglycerol, TAG, or triacylglyceride) is an ester derived from glycerol and three fatty acids. Triglycerides are the main constituents of body fat in humans and other animals, as well as vegetable fat. They are also present in the blood to enable the bidirectional transference of adipose fat and blood glucose from the liver, and are a major component of human skin oils. (Wikipedia) De novo biosynthesis of triglycerides is also known as the phosphatidic acid pathway, and it is mainly associated with the liver and adipose tissue. All membrane-localized enzymes are coloured dark green in the image. First, dihydroxyacetone phosphate (or glycerone phosphate) from glycolysis is used by the cytosolic enzyme glycerol-3-phosphate dehydrogenase [NAD(+)] to synthesize sn-glycerol 3-phosphate. Second, the mitochondrial outer membrane enzyme glycerol-3-phosphate acyltransferase esterifies an acyl-group to the sn-1 position of sn-glycerol 3-phosphate to form 1-acyl-sn-glycerol 3-phosphate (lysophosphatidic acid or LPA). The next three steps are localized to the endoplasmic reticulum membrane. The enzyme 1-acyl-sn-glycerol-3-phosphate acyltransferase converts LPA into phosphatidic acid (1,2-diacyl-sn-glycerol 3-phosphate) by esterifying an acyl-group to the sn-2 position of the glycerol backbone. Next, magnesium-dependent phosphatidate phosphatase catalyzes the conversion of phosphatidic acid into diacylglycerol. Last, the enzyme diacylglycerol O-acyltransferase synthesizes triacylglycerol from diacylglycerol and a fatty acyl-CoA.

Proteins:
Glycerol-3-phosphate dehydrogenase [NAD(+)], cytoplasmic (GPD1, Q5EA88)

Metabolites:
Coenzyme A; DG(18:4(6Z,9Z,12Z,15Z)/24:1(15Z)/0:0); Dihydroxyacetone phosphate; Eicosapentaenoyl-CoA; Glycerol 3-phosphate; Hydrogen Ion; LysoPA(18:4(6Z,9Z,12Z,15Z)/0:0); NAD; NADH; Nervonoyl-CoA; PA(18:4(6Z,9Z,12Z,15Z)/24:1(15Z)); Phosphate; Stearidonoyl-CoA; TG(18:4(6Z,9Z,12Z,15Z)/24:1(15Z)/20:5(5Z,8Z,11Z,14Z,17Z)); Water

Reactions among these elements:
1. Dihydroxyacetone phosphate + NADH => Glycerol 3-phosphate + NAD; catalyst: Glycerol-3-phosphate dehydrogenase [NAD(+)], cytoplasmic (GPD1)
2. Stearidonoyl-CoA + Glycerol 3-phosphate => Coenzyme A + LysoPA(18:4(6Z,9Z,12Z,15Z)/0:0); catalyst: Glycerol-3-phosphate acyltransferase (GNPAT)
3. LysoPA(18:4(6Z,9Z,12Z,15Z)/0:0) + Nervonoyl-CoA => Coenzyme A + PA(18:4(6Z,9Z,12Z,15Z)/24:1(15Z)); catalyst: 1-Acyl-sn-glycerol-3-phosphate acyltransferase (AGPAT1)
4. PA(18:4(6Z,9Z,12Z,15Z)/24:1(15Z)) + Water => DG(18:4(6Z,9Z,12Z,15Z)/24:1(15Z)/0:0) + Phosphate; catalyst: Phosphatidate phosphatase
5. DG(18:4(6Z,9Z,12Z,15Z)/24:1(15Z)/0:0) + Eicosapentaenoyl-CoA => TG(18:4(6Z,9Z,12Z,15Z)/24:1(15Z)/20:5(5Z,8Z,11Z,14Z,17Z)) + Coenzyme A; catalyst: Diacylglycerol O-acyltransferase

References:
PMID 16305752, PMID 16276094, PMID 11860120, PMID 19393038, PMID 11827942, PMID 12077321

Pathway: De Novo Triacylglycerol Biosynthesis TG(18:4(6Z,9Z,12Z,15Z)/24:1(15Z)/20:5(5Z,8Z,11Z,14Z,17Z)) (SMP0158003, PW159672)